KBase model GCF_000092425.1: Pyrimidine metabolism
Organism: Truepera radiovictrix DSM 17093
43 reactions and 31 genes.
The model file names no subsystems; reactions are grouped by the subsystem or pathway that their identifiers have in BiGG, VMH, KEGG or MetaCyc, so a group may be only a fragment of its pathway.

- ATP + CMP + H+ ⇌ ADP + CDP in the cytosol. ATP:CMP phosphotransferase (EC 2.7.4.14, 2.7.4.25), encoded by TRAD_RS03900.
- CDP + trdrd → H2O + dCDP + trdox in the cytosol. 2'-Deoxycytidine diphosphate:oxidized-thioredoxin 2'-oxidoreductase (EC 1.17.4.1), encoded by TRAD_RS00555 or TRAD_RS00560.
- ATP + dCDP ⇌ ADP + dCTP in the cytosol. ATP:dCDP phosphotransferase (EC 2.7.4.6), encoded by TRAD_RS14770.
- H2O + H+ + dCTP → NH3 + dUTP in the cytosol. dCTP aminohydrolase (EC 3.5.4.13), encoded by TRAD_RS12400.
- ATP + dUDP ⇌ ADP + dUTP in the cytosol. ATP:dUDP phosphotransferase (EC 2.7.4.6), encoded by TRAD_RS14770.
- ATP + H+ + dCMP ⇌ ADP + dCDP in the cytosol. ATP:dCMP phosphotransferase (EC 2.7.4.14, 2.7.4.25), encoded by TRAD_RS03900.
- NADPH + H+ + trdox ⇌ NADP + trdrd in the cytosol. NADPH:oxidized-thioredoxin oxidoreductase (EC 1.6.4.5, 1.8.1.9), encoded by TRAD_RS05515 and TRAD_RS03790.
- UDP + trdrd → H2O + dUDP + trdox in the cytosol. 2'-Deoxyuridine 5'-diphosphate:oxidized-thioredoxin 2'-oxidoreductase (EC 1.17.4.1), encoded by TRAD_RS00555 or TRAD_RS00560.
- ATP + CDP ⇌ ADP + CTP in the cytosol. ATP:CDP phosphotransferase (EC 2.7.4.6), encoded by TRAD_RS14770.
- ATP + NH3 + UTP ⇌ ADP + Phosphate + CTP + 2 H+ in the cytosol. UTP:ammonia ligase(ADP-forming) (EC 6.3.4.2), encoded by TRAD_RS09670.
- H2O + CTP + H+ → NH3 + UTP in the cytosol. CTP aminohydrolase (EC 3.5.4.13), encoded by TRAD_RS12400.
- H2O + ATP + L-Glutamine + UTP → ADP + Phosphate + L-Glutamate + CTP + 2 H+ in the cytosol. UTP:L-glutamine amido-ligase (ADP-forming) (EC 6.3.4.2), encoded by TRAD_RS09670.
- UTP + Cytidine ⇌ UDP + CMP + H+ in the cytosol. UTP:cytidine 5'-phosphotransferase (EC 2.7.1.48), encoded by TRAD_RS09675 and TRAD_RS00460.
- ATP + UDP ⇌ ADP + UTP in the cytosol. ATP:UDP phosphotransferase (EC 2.7.4.6), encoded by TRAD_RS14770.
- PRPP + Orotate → PPi + H+ + Orotidylic acid in the cytosol. Orotidine-5'-phosphate:diphosphate phospho-alpha-D-ribosyl-transferase (EC 2.4.2.10), encoded by TRAD_RS07215.
- H+ + Orotidylic acid → CO2 + UMP in the cytosol. orotidine-5'-phosphate carboxy-lyase (UMP-forming) (EC 4.1.1.23), encoded by TRAD_RS04050.
- GTP + Uridine ⇌ GDP + H+ + UMP in the cytosol. GTP:uridine 5'-phosphotransferase (EC 2.7.1.48), encoded by TRAD_RS09675 and TRAD_RS00460.
- ATP + Uridine ⇌ ADP + H+ + UMP in the cytosol. ATP:uridine 5'-phosphotransferase (EC 2.7.1.48), encoded by TRAD_RS09675 and TRAD_RS00460.
- ITP + Uridine ⇌ H+ + IDP + UMP in the cytosol. ITP:uridine 5'-phosphotransferase (EC 2.7.1.48), encoded by TRAD_RS09675 and TRAD_RS00460.
- ITP + Cytidine ⇌ CMP + H+ + IDP in the cytosol. ITP:cytidine 5'-phosphotransferase (EC 2.7.1.48), encoded by TRAD_RS03900.
- 2 H+ + Glucose-1-phosphate + UMP → H2O + UDP-glucose in the cytosol. UDP-glucose glucophosphohydrolase (EC 3.6.1.45, 3.6.1.8, 3.6.1.9), no gene assigned.
- H2O + S-Dihydroorotate ⇌ H+ + N-Carbamoyl-L-aspartate in the cytosol. (S)-Dihydroorotate amidohydrolase (EC 3.5.2.3), encoded by TRAD_RS03210.
- GTP + Cytidine ⇌ GDP + CMP + H+ in the cytosol. GTP:cytidine 5'-phosphotransferase (EC 2.7.1.-, 2.7.1.48), encoded by TRAD_RS09675 and TRAD_RS00460.
- H2O + 2 ATP + L-Glutamine + H2CO3 → 2 ADP + Phosphate + L-Glutamate + 2 H+ + Carbamoylphosphate in the cytosol. hydrogen-carbonate:L-glutamine amido-ligase (ADP-forming, carbamate-phosphorylating) (EC 6.3.5.5), encoded by TRAD_RS06290 and TRAD_RS02455.
- L-Aspartate + Carbamoylphosphate → Phosphate + H+ + N-Carbamoyl-L-aspartate in the cytosol. Carbamoyl-phosphate:L-aspartate carbamoyltransferase (EC 2.1.3.2), encoded by TRAD_RS03215.
- ATP + Cytidine ⇌ ADP + CMP + H+ in the cytosol. ATP:cytidine 5'-phosphotransferase (EC 2.7.1.-, 2.7.1.213, 2.7.1.48), encoded by TRAD_RS09675 and TRAD_RS00460.
- ATP + Thymidine ⇌ ADP + H+ + dTMP in the cytosol. ATP:thymidine 5'-phosphotransferase (EC 2.7.1.21), encoded by TRAD_RS10270.
- ATP + H+ + dTMP ⇌ ADP + dTDP in the cytosol. ATP:dTMP phosphotransferase (EC 2.7.4.12, 2.7.4.13, 2.7.4.9), encoded by TRAD_RS02860.
- ATP + dTDP ⇌ ADP + TTP in the cytosol. ATP:dTDP phosphotransferase (EC 2.7.4.6), encoded by TRAD_RS14770.
- H2O + H+ + Deoxycytidine → NH3 + Deoxyuridine in the cytosol. Deoxycytidine aminohydrolase (EC 3.5.4.14, 3.5.4.5), encoded by TRAD_RS02235.
- ATP + Deoxyuridine ⇌ ADP + H+ + dUMP in the cytosol. ATP:deoxyuridine 5'-phosphotransferase (EC 2.7.1.21), encoded by TRAD_RS10270.
- H2O + dUMP → Phosphate + Deoxyuridine in the cytosol. 2'-Deoxyuridine 5'-monophosphate phosphohydrolase (EC 3.1.3.5), encoded by TRAD_RS01500.
- Phosphate + Deoxyuridine ⇌ Uracil + deoxyribose-1-phosphate in the cytosol. deoxyuridine:orthophosphate 2-deoxy-D-ribosyltransferase (EC 2.4.2.1, 2.4.2.23, 2.4.2.3), encoded by (TRAD_RS13260 and TRAD_RS08370) or TRAD_RS14120.
- Uracil + ribose-5-phosphate → H2O + Pseudouridine 5'-phosphate in the cytosol. uracil hydro-lyase (adding D-ribose 5-phosphate;pseudouridine-5'-phosphate-forming) (EC 3.2.-.-, 4.2.1.70), encoded by (TRAD_RS12455 and TRAD_RS04090) or (TRAD_RS10175 and TRAD_RS07110).
- Uracil + PRPP → PPi + H+ + UMP in the cytosol. UMP:diphosphate phospho-alpha-D-ribosyltransferase (EC 2.4.2.9), encoded by TRAD_RS03420 and TRAD_RS03220.
- Phosphate + Uridine ⇌ Uracil + Ribose 1-phosphate in the cytosol. Uridine:phosphate alpha-D-ribosyltransferase (EC 2.4.2.2, 2.4.2.3), encoded by TRAD_RS14120.
- NADP + Hydrouracil ⇌ NADPH + H+ + Uracil in the cytosol. 5,6-Dihydrouracil:NADP+ oxidoreductase (EC 1.3.1.2), encoded by TRAD_RS04600.
- Phosphate + Cytidine ⇌ Cytosine + Ribose 1-phosphate in the cytosol. Cytidine:orthophosphate alpha-D-ribosyltransferase (EC 2.4.2.2), encoded by TRAD_RS14120.
- 5-10-Methylenetetrahydrofolate + dUMP → dTMP + Dihydrofolate in the cytosol. 5,10-Methylenetetrahydrofolate:dUMP C-methyltransferase (EC 2.1.1.45), no gene assigned.
- H2O + Hydrouracil → H+ + 3-Ureidopropanoate in the cytosol. 5,6-Dihydrouracil amidohydrolase (EC 3.5.2.2), encoded by TRAD_RS04605.
- NADP + Dihydrothymine ⇌ NADPH + H+ + Thymine in the cytosol. 5,6-Dihydrothymine:NADP+ oxidoreductase (EC 1.3.1.2), encoded by TRAD_RS04600.
- H2O + H+ + Cytidine ⇌ NH3 + Uridine in the cytosol. Cytidine aminohydrolase (EC 3.5.4.5), encoded by TRAD_RS02235.
- H2O + Dihydrothymine → H+ + 3-Ureidoisobutyrate in the cytosol. 5,6-Dihydrothymine amidohydrolase (EC 3.5.2.2), encoded by TRAD_RS04605.